# Cardiolipin Biosynthesis CL(18:1(11Z)/22:5(4Z,7Z,10Z,13Z,16Z)/22:5(4Z,7Z,10Z,13Z,16Z)/20:4(5Z,8Z,11Z,14Z)) (SMP0070682, PW071698)

Organism: Mus musculus
Category: Metabolic

## Description
Cardiolipin (CL) is an important component of the inner mitochondrial membrane where it constitutes about 20% of the total lipid composition. It is essential for the optimal function of numerous enzymes that are involved in mitochondrial energy metabolism (Wikipedia). Cardiolipin biosynthesis occurs mainly in the mitochondria, but there also exists an alternative synthesis route for CDP-diacylglycerol that takes place in the endoplasmic reticulum. This second route may supplement this pathway. All membrane-localized enzymes are coloured dark green in the image. First, dihydroxyacetone phosphate (or glycerone phosphate) from glycolysis is used by the cytosolic enzyme glycerol-3-phosphate dehydrogenase [NAD(+)] to synthesize sn-glycerol 3-phosphate. Second, the mitochondrial outer membrane enzyme glycerol-3-phosphate acyltransferase esterifies an acyl-group to the sn-1 position of sn-glycerol 3-phosphate to form 1-acyl-sn-glycerol 3-phosphate (lysophosphatidic acid or LPA). Third, the enzyme 1-acyl-sn-glycerol-3-phosphate acyltransferase converts LPA into phosphatidic acid (PA or 1,2-diacyl-sn-glycerol 3-phosphate) by esterifying an acyl-group to the sn-2 position of the glycerol backbone. PA is then transferred to the inner mitochondrial membrane to continue cardiolipin synthesis. Fourth, magnesium-dependent phosphatidate cytidylyltransferase catalyzes the conversion of PA into CDP-diacylglycerol. Fifth, CDP-diacylglycerol--glycerol-3-phosphate 3-phosphatidyltransferase synthesizes phosphatidylglycerophosphate (PGP). Sixth, phosphatidylglycerophosphatase and protein-tyrosine phosphatase dephosphorylates PGP to form phosphatidylglycerol (PG). Last, cardiolipin synthase catalyzes the synthesis of cardiolipin by transferring a phosphatidyl group from a second CDP-diacylglycerol to PG. It requires a divalent metal cation cofactor.

## Reactions
1. NADH + Dihydroxyacetone phosphate + Hydrogen Ion => NAD + Glycerol 3-phosphate; enzyme: Glycerol-3-phosphate dehydrogenase [NAD(+)], cytoplasmic (Gpd1)
2. Glycerol 3-phosphate + cis-Vaccenoyl-CoA => Coenzyme A + LPA(18:1(11Z)/0:0); enzyme: Glycerol-3-phosphate acyltransferase 1, mitochondrial (Gpam)
3. Osbondoyl-CoA + LPA(18:1(11Z)/0:0) => Coenzyme A + PA(18:1(11Z)/22:5(4Z,7Z,10Z,13Z,16Z)); enzyme: 1-acyl-sn-glycerol-3-phosphate acyltransferase epsilon (Agpat5)
4. Transport: PA(18:1(11Z)/22:5(4Z,7Z,10Z,13Z,16Z)) [Mitochondrial Outer Membrane] => PA(18:1(11Z)/22:5(4Z,7Z,10Z,13Z,16Z)) [Mitochondrial Inner Membrane]
5. Cytidine triphosphate + PA(18:1(11Z)/22:5(4Z,7Z,10Z,13Z,16Z)) => CDP-DG(18:1(11Z)/22:5(4Z,7Z,10Z,13Z,16Z)) + Pyrophosphate; enzyme: Phosphatidate cytidylyltransferase 2 (Cds2); EC 2.7.7.41
6. CDP-DG(18:1(11Z)/22:5(4Z,7Z,10Z,13Z,16Z)) + Glycerol 3-phosphate => Cytidine monophosphate + PGP(18:1(11Z)/22:5(4Z,7Z,10Z,13Z,16Z)); enzyme: CDP-diacylglycerol--glycerol-3-phosphate 3-phosphatidyltransferase, mitochondrial (Pgs1); EC 2.7.8.5
7. Water + PGP(18:1(11Z)/22:5(4Z,7Z,10Z,13Z,16Z)) => PG(18:1(11Z)/22:5(4Z,7Z,10Z,13Z,16Z)) + Phosphate; enzyme: Phosphatidylglycerophosphatase and protein-tyrosine phosphatase 1 (Ptpmt1)
8. PG(18:1(11Z)/22:5(4Z,7Z,10Z,13Z,16Z)) + CDP-DG(22:5(4Z,7Z,10Z,13Z,16Z)/20:4(5Z,8Z,11Z,14Z)) => Cytidine monophosphate + CL(18:1(11Z)/22:5(4Z,7Z,10Z,13Z,16Z)/22:5(4Z,7Z,10Z,13Z,16Z)/20:4(5Z,8Z,11Z,14Z)); enzyme: Cardiolipin synthase (CMP-forming) (Crls1)

## Linked pathways
Glycolysis via Dihydroxyacetone phosphate

## Proteins
Glycerol-3-phosphate acyltransferase 1, mitochondrial (Gpam, Q61586); Phosphatidylglycerophosphatase and protein-tyrosine phosphatase 1 (Ptpmt1, Q66GT5); CDP-diacylglycerol--glycerol-3-phosphate 3-phosphatidyltransferase, mitochondrial (Pgs1, Q8BHF7); Phosphatidate cytidylyltransferase 2 (Cds2, Q99L43); 1-acyl-sn-glycerol-3-phosphate acyltransferase epsilon (Agpat5, Q9D1E8); Cardiolipin synthase (CMP-forming) (Crls1, Q80ZM8); Glycerol-3-phosphate dehydrogenase [NAD(+)], cytoplasmic (Gpd1, P13707)

## Metabolites
CDP-DG(18:1(11Z)/22:5(4Z,7Z,10Z,13Z,16Z)); CDP-DG(22:5(4Z,7Z,10Z,13Z,16Z)/20:4(5Z,8Z,11Z,14Z)); CL(18:1(11Z)/22:5(4Z,7Z,10Z,13Z,16Z)/22:5(4Z,7Z,10Z,13Z,16Z)/20:4(5Z,8Z,11Z,14Z)); Coenzyme A; Cytidine monophosphate; Cytidine triphosphate; Dihydroxyacetone phosphate; Glycerol 3-phosphate; Hydrogen Ion; LPA(18:1(11Z)/0:0); NAD; NADH; Osbondoyl-CoA; PA(18:1(11Z)/22:5(4Z,7Z,10Z,13Z,16Z)); PG(18:1(11Z)/22:5(4Z,7Z,10Z,13Z,16Z)); PGP(18:1(11Z)/22:5(4Z,7Z,10Z,13Z,16Z)); Phosphate; Pyrophosphate; Water; cis-Vaccenoyl-CoA